One subsystem of AGORA 1.03 Lactobacillus brevis ATCC 367, a genome-scale metabolic model of Lactobacillus brevis ATCC 367: 4 reactions and 2 genes.

1. Dimethylallyltranstransferase, EC 2.5.1.1
   Dimethylallyl diphosphate + Isopentenyl diphosphate → Geranyl diphosphate + Diphosphate  (cytosol)
   Genes: 387344.13.peg.948

2. Geranyltranstransferase, EC 2.5.1.10
   Geranyl diphosphate + Isopentenyl diphosphate → Farnesyl diphosphate + Diphosphate  (cytosol)
   Genes: 387344.13.peg.948

3. Farnesyltranstransferase, EC 2.5.1.29
   Farnesyl diphosphate + Isopentenyl diphosphate → 2-trans,6-trans,10-trans-geranylgeranyl diphosphate(3-) + Diphosphate  (cytosol)
   Genes: 387344.13.peg.1540

4. (R)-Mevalonate:NADP+ Oxidoreductase (Coa Acylating)
   CoA + (R)-mevalonate + 2 NADP+ ⇌ 2 H+ + Hydroxymethylglutaryl-CoA + 2 NADPH  (cytosol)

Subsystem: Cholesterol metabolism